One subsystem of EMBL GEMs Salmonella enterica subsp enterica serovar Typhimurium str LT2, a genome-scale metabolic model of Salmonella enterica subsp enterica serovar Typhimurium str LT2: 3 reactions and 2 genes.
The model file names no subsystems; reactions are grouped by the subsystem or pathway that their identifiers have in BiGG, VMH, KEGG or MetaCyc, so a group may be only a fragment of its pathway.

1. D Fructose 1 phosphate D glyceraldehyde 3 phosphate lyase, EC 4.1.2.13
   D-Fructose 1-phosphate <-> Dihydroxyacetone phosphate + D-Glyceraldehyde  (cytosol)
   Genes: NP_462959.1

2. L-rhamnose transport via proton symport
   H+ [extracellular space] + L-Rhamnose [extracellular space] -> H+ [cytosol] + L-Rhamnose [cytosol]
   Genes: NP_462931.1

3. D sorbitol dehydrogenase  D fructose producing, EC 1.1.1.15
   Nicotinamide adenine dinucleotide + D-Sorbitol -> D-Fructose + H+ + Nicotinamide adenine dinucleotide - reduced  (cytosol)

Subsystem: Fructose and mannose metabolism